Purine metabolism in Saccharomyces cerevisiae S288C
Subsystem of Model Exported from COBRA Toolbox (hongzhonglu/yeast_GEM_multi_omics_analysis), a genome-scale metabolic model of Saccharomyces cerevisiae S288C. It holds 61 reactions and 39 genes.

reaction | equation | compartment | EC | gene rule | PMID
r_0147: adenylate cyclase | ATP → 3',5'-cyclic AMP + diphosphate | cytoplasm | - | CYR1 [YJL005W] | -
r_0033: 3',5'-cyclic-nucleotide phosphodiesterase | 3',5'-cyclic AMP + H2O → AMP + H+ | cytoplasm | - | PDE1 [YGL248W] or PDE2 [YOR360C] | -
r_0148: adenylate kinase | AMP + ATP → 2 ADP | cytoplasm | - | FAP7 [YDL166C] or ADK1 [YDR226W] | -
r_0222: ATP adenylyltransferase | ADP + ATP + H+ → P(1),P(4)-bis(5'-adenosyl) tetraphosphate + phosphate | cytoplasm | - | APA2 [YDR530C] | -
r_0223: ATP adenylyltransferase | ADP + GTP + H+ → P1-(5'-adenosyl),P4-(5'-guanosyl) tetraphosphate + phosphate | cytoplasm | - | APA1 [YCL050C] | -
r_0224: ATP adenylyltransferase | GDP + GTP + H+ → P(1),P(4)-bis(5'-guanosyl) tetraphosphate + phosphate | cytoplasm | - | APA1 [YCL050C] | -
r_0328: deoxyadenosine deaminase | 2'-deoxyadenosine + H+ + H2O → 2'-deoxyinosine + ammonium | cytoplasm | - | AAH1 [YNL141W] | -
r_0800: nucleoside diphosphate kinase | ATP + GDP → ADP + GTP | cytoplasm | - | YNK1 [YKL067W] | -
r_0804: nucleoside triphosphatase | GTP + H2O → GDP + H+ + phosphate | cytoplasm | - | FUN12 [YAL035W] or DNM1 [YLL001W] or YND1 [YER005W] | -
r_0915: phosphoribosylpyrophosphate amidotransferase | H2O + L-glutamine + PRPP → 5-phosphoribosylamine + diphosphate + L-glutamate | cytoplasm | - | ADE4 [YMR300C] | -
r_0914: phosphoribosylglycinamidine synthetase | 5-phosphoribosylamine + ATP + L-glycine → 5-phospho-ribosyl-glycineamide + ADP + H+ + phosphate | cytoplasm | - | ADE57 [YGL234W] | -
r_0499: glycinamide ribotide transformylase | 10-formyl-THF + 5-phospho-ribosyl-glycineamide → 5'-phosphoribosyl-N-formylglycineamide + H+ + THF | cytoplasm | - | ADE8 [YDR408C] | -
r_0079: 5'-phosphoribosylformyl glycinamidine synthetase | 5'-phosphoribosyl-N-formylglycineamide + ATP + H2O + L-glutamine → 5'-phosphoribosyl-N-formylglycineamidine + ADP + H+ + L-glutamate + phosphate | cytoplasm | - | ADE6 [YGR061C] | -
r_0855: phopshoribosylaminoimidazole synthetase | 5'-phosphoribosyl-N-formylglycineamidine + ATP → 5'-phosphoribosyl-5-aminoimidazole + ADP + H+ + phosphate | cytoplasm | - | ADE57 [YGL234W] | -
r_0911: phosphoribosylaminoimidazole-carboxylase | 5'-phosphoribosyl-5-aminoimidazole + CO2 → H+ + phosphoribosyl-carboxy-aminoimidazole | cytoplasm | - | ADE2 [YOR128C] | -
r_0908: phosphoribosyl amino imidazolesuccinocarbozamide synthetase | ATP + L-aspartate + phosphoribosyl-carboxy-aminoimidazole → 5'-phosphoribosyl-4-(N-succinocarboxamide)-5-aminoimidazole + ADP + 2 H+ + phosphate | cytoplasm | - | ADE1 [YAR015W] | -
r_0151: adenylosuccinate lyase (AICAR) | 5'-phosphoribosyl-4-(N-succinocarboxamide)-5-aminoimidazole → AICAR + fumarate | cytoplasm | - | ADE13 [YLR359W] | -
r_0912: phosphoribosylaminoimidazolecarboxamide formyltransferase | 10-formyl-THF + AICAR ⇌ phosphoribosyl-formamido-carboxamide + THF | cytoplasm | - | ADE16 [YLR028C] or ADE17 [YMR120C] | -
r_0570: inosine monophosphate cyclohydrolase | phosphoribosyl-formamido-carboxamide ⇌ H2O + IMP | cytoplasm | - | ADE16 [YLR028C] or ADE17 [YMR120C] | -
r_0153: adenylosuccinate synthase | GTP + IMP + L-aspartate → adenylo-succinate + GDP + 2 H+ + phosphate | cytoplasm | - | ADE12 [YNL220W] | -
r_0152: adenylosuccinate lyase | adenylo-succinate ⇌ AMP + fumarate | cytoplasm | - | ADE13 [YLR359W] | -
r_0565: IMP dehydrogenase | H2O + IMP + NAD → H+ + NADH + xanthosine-5-phosphate | cytoplasm | - | IMD2 [YHR216W] or IMD3 [YLR432W] or IMD4 [YML056C] | -
r_0514: GMP synthase | ATP + H2O + L-glutamine + xanthosine-5-phosphate → AMP + diphosphate + GMP + 2 H+ + L-glutamate | cytoplasm | - | GUA1 [YMR217W] | -
r_0528: guanylate kinase | ATP + GMP → ADP + GDP | cytoplasm | - | GUK1 [YDR454C] | -
r_0529: guanylate kinase (GMP:dATP) | dATP + GMP ⇌ dADP + GDP | cytoplasm | - | GUK1 [YDR454C] | -
r_1725: dADP deamination | dADP + H+ + H2O → ammonium + dIDP | cytoplasm | - | - | -
r_1729: deoxyadenylate kinase | ATP + dAMP ⇌ ADP + dADP | cytoplasm | - | FAP7 [YDL166C] | -
r_1620: 5'-nucleotidase (XMP) | H2O + xanthosine-5-phosphate → phosphate + xanthosine | cytoplasm | - | - | -
r_0950: guanosine phosphorylase | guanosine + phosphate ⇌ alpha-D-ribose 1-phosphate(2-) + guanine | cytoplasm | - | PNP1 [YLR209C] | -
r_0970: ribonucleoside-triphosphate reductase (ATP) | ATP + H+ + TRX1 → dATP + H2O + TRX1 disulphide | cytoplasm | - | TRX2 [YGR209C] | -
r_1723: dATP deamination | dATP + H+ + H2O → ammonium + dITP | cytoplasm | - | - | -
r_4335: Endopolyphosphatase (EC 3.6.1.10) (Deoxyadenosine triphosphate phosphohydrolase) (dATP phosphohydrolase) (EC 3.6.1.-) (Exopolyphosphatase) (EC 3.6.1.11) (Phosphate metabolism protein 5) | dATP + H2O → dADP + H+ + phosphate | cytoplasm | - | PPN1 [YDR452W] | -
r_0972: ribonucleoside-triphosphate reductase (GTP) | GTP + H+ + TRX1 → dGTP + H2O + TRX1 disulphide | cytoplasm | - | TRX2 [YGR209C] | -
r_1975: nucleoside-triphosphatase (dGTP) | dGTP + H2O → dGDP + H+ + phosphate | cytoplasm | - | - | -
r_0330: deoxyguanylate kinase (dGMP:ATP) | ATP + dGMP ⇌ ADP + dGDP | cytoplasm | - | GUK1 [YDR454C] | -
r_1974: nucleoside-diphosphatase (dGDP) | dGDP + H2O → dGMP + H+ + phosphate | cytoplasm | - | - | -
r_0974: ribonucleotide reductase | ADP + H+ + TRX1 → dADP + H2O + TRX1 disulphide | cytoplasm | - | RNR1 [YER070W] or RNR4 [YGR180C] or RNR3 [YIL066C] or RNR2 [YJL026W] | -
r_0975: ribonucleotide reductase | ADP + H+ + TRX1 → dADP + H2O + TRX1 disulphide | cytoplasm | - | RNR1 [YER070W] or RNR4 [YGR180C] or RNR3 [YIL066C] or RNR2 [YJL026W] | -
r_0978: ribonucleotide reductase | GDP + H+ + TRX1 → dGDP + H2O + TRX1 disulphide | cytoplasm | - | RNR1 [YER070W] or RNR4 [YGR180C] or RNR3 [YIL066C] or RNR2 [YJL026W] | -
r_0979: ribonucleotide reductase | GDP + H+ + TRX1 → dGDP + H2O + TRX1 disulphide | cytoplasm | - | RNR1 [YER070W] or RNR4 [YGR180C] or RNR3 [YIL066C] or RNR2 [YJL026W] | -
r_1613: 5'-nucleotidase (AMP) | AMP + H2O → adenosine + phosphate | cytoplasm | - | - | -
r_0140: adenosine deaminase | adenosine + H+ + H2O → ammonium + inosine | cytoplasm | - | AAH1 [YNL141W] | -
r_0951: inosine phosphorylase | inosine + phosphate ⇌ alpha-D-ribose 1-phosphate(2-) + hypoxanthine | cytoplasm | - | PNP1 [YLR209C] | -
r_0949: guanosine phosphorylase | guanosine + phosphate ⇌ alpha-D-ribose 1-phosphate(2-) + guanine | cytoplasm | - | PNP1 [YLR209C] | -
r_4749: adenosine phosphorylase | adenosine + phosphate ⇌ adenine + alpha-D-ribose 1-phosphate(2-) | cytoplasm | - | PNP1 [YLR209C] | -
r_0138: adenine deaminase | adenine + H+ + H2O → ammonium + hypoxanthine | cytoplasm | - | AAH1 [YNL141W] | -
r_0139: adenine phosphoribosyltransferase | adenine + PRPP → AMP + diphosphate | cytoplasm | - | APT2 [YDR441C] or APT1 [YML022W] | -
r_4758: deoxyguanosine phosphorylase | 2'-deoxyguanosine + phosphate ⇌ guanine + 2-deoxy-D-ribose 1-phosphate | cytoplasm | - | PNP1 [YLR209C] | -
r_1850: insosine kinase | ATP + inosine → ADP + H+ + IMP | cytoplasm | - | - | -
r_0142: adenosine kinase | adenosine + ATP → ADP + AMP + H+ | cytoplasm | - | ADO1 [YJR105W] | -
r_1722: ATP deamination | ATP + H+ + H2O → ammonium + ITP | cytoplasm | - | - | -
r_1724: ADP deamination | ADP + H+ + H2O → ammonium + IDP | cytoplasm | - | - | -
r_4160: ADP-ribose pyrophosphatase (EC 3.6.1.13) (ADP-ribose diphosphatase) (ADP-ribose phosphohydrolase) (Adenosine diphosphoribose pyrophosphatase) (ADPR-PPase) | H2O + ADP-ribose ⇌ AMP + 2 H+ + D-ribofuranose 5-phosphate | cytoplasm | - | YSA1 [YBR111C] | -
r_4333: Polyphosphate phosphohydrolase | H2O + polyphosphate ⇌ H+ + 2 phosphate | cytoplasm | - | PPX1 [YHR201C] or PPN1 [YDR452W] | -
r_4345: alkaline phosphatase | H2O + guanosine 2'-monophosphate → guanosine + phosphate | cytoplasm | - | - | -
r_1821: guanosine kinase | ATP + guanosine → ADP + GMP + H+ | cytoplasm | - | - | -
r_4347: Guanosine 3'-phosphate phosphohydrolase | H2O + 3'-GMP → guanosine + phosphate | cytoplasm | - | - | -
r_4376: adenosine 3'-phosphate phosphohydrolase | H2O + 3'-AMP → adenosine + phosphate | cytoplasm | - | - | -
r_4403: Triphosphate phosphohydrolase | H2O + triphosphate → diphosphate + phosphate | cytoplasm | - | PPX1 [YHR201C] or PPN1 [YDR452W] | -
r_4495: alkaline phosphatase | adenosine 2'-phosphate + H2O → adenosine + phosphate | cytoplasm | - | - | -
r_4766: guanylate cyclase | GTP → 3',5'-cyclic GMP + diphosphate | cytoplasm | - | CYR1 [YJL005W] | -

Genes: PDE1, PDE2, ADE6, AAH1, APT2, APT1, ADO1, CYR1, FAP7, ADK1, ADE13, ADE12, APA2, APA1, GUK1, ADE8, GUA1, IMD2, IMD3, IMD4, ADE16, ADE17, YNK1, FUN12, DNM1, YND1, ADE57, ADE1, ADE2, ADE4, PNP1, TRX2, RNR1, RNR4, RNR3, RNR2, YSA1, PPX1, PPN1